76123.5 (emmamglass/PATHGENN): Toluene degradation
Organism: Hoylesella enoeca
5 reactions and 4 genes.
The model file names no subsystems; reactions are grouped by the subsystem or pathway that their identifiers have in BiGG, VMH, KEGG or MetaCyc, so a group may be only a fragment of its pathway.
The model names genes by KEGG entries, such as thc:TCCBUS3UF1_17280. These are probably homologs, not this organism's own genes.

- 2-Chloro-5-methyl-cis-dienelactone + H2O <-> 2-Chloro-5-methylmaleylacetate + H+ in the cytosol. Dienelactone Hydrolase (EC 3.1.1.45), encoded by thc:TCCBUS3UF1_17280 or llu:AKJ09_01258 or sand:H3309_06315.
- 3-Chloro-2-methylmaleylacetate + H+ -> 3-Chloro-2-methyldienelactone + H2O in the cytosol. Dienelactone Hydrolase (EC 3.1.1.45), encoded by thc:TCCBUS3UF1_17280 or llu:AKJ09_01258 or sand:H3309_06315.
- Toluol + NADPH + O2 + H+ -> o-Cresol + H2O + NADP in the cytosol. Toluene,NADPH:oxogen oxidoreductase (2-hydroxylating) (EC 1.14.13.7), encoded by adv:DJ533_11015.
- NADPH + O2 + H+ + o-Cresol -> 3-Methylcatechol + H2O + NADP in the cytosol. o-Cresol,NADPH:oxogen oxidoreductase (2-hydroxylating) (EC 1.14.13.7), encoded by adv:DJ533_11015.
- p-Hydroxybenzaldehyde + H2O + NAD -> NADH + 2 H+ + 4-Hydroxybenzoate in the cytosol. 4-hydroxybenzaldehyde:NAD+ oxidoreductase (EC 1.2.1.28, 1.2.1.64), no gene assigned.